Sulfur metabolism - Janthinobacterium sp. 17J80-10
KEGG pathway jaj00920
Organism: Janthinobacterium sp. 17J80-10 (Prokaryotes > Bacteria > Betaproteobacteria > Janthinobacterium)
Genes are placed on KEGG's reference pathway by orthology. The organism may not use every step.
Class: Metabolism > Energy metabolism

[Assimilatory sulfate reduction, sulfate => H2S (module M00176, partly present)]
Step 1: Sulfate <=> Adenylyl sulfate. ATP + Sulfate <=> Diphosphate + Adenylyl sulfate (R00529, EC 2.7.7.4). Catalysed by sulfate adenylyltransferase subunit 1: EKL02_08170; sulfate adenylyltransferase subunit 2: cysD (EKL02_08175).
Step 2: Adenylyl sulfate => 3'-Phosphoadenylyl sulfate. ATP + Adenylyl sulfate <=> ADP + 3'-Phosphoadenylyl sulfate (R00509, EC 2.7.1.25). Catalysed by adenylylsulfate kinase: cysC (EKL02_16025).
Step 3: 3'-Phosphoadenylyl sulfate => Sulfite. Thioredoxin + 3'-Phosphoadenylyl sulfate <=> Thioredoxin disulfide + Sulfite + Adenosine 3',5'-bisphosphate (R02021, EC 1.8.4.8). Catalysed by phosphoadenosine phosphosulfate reductase: EKL02_08180.
Step 4: Sulfite <=> Hydrogen sulfide. Hydrogen sulfide + 3 NADP+ + 3 H2O <=> Sulfite + 3 NADPH + 3 H+ (R00858, EC 1.8.1.2). Catalysed by sulfite reductase (NADPH) hemoprotein beta-component: EKL02_08190.

[Dimethylsulfoniopropionate (DMSP) degradation, demethylation pathway, DMSP => methanethiol (module M00990, partly present)]
Step 1: S,S-Dimethyl-beta-propiothetin => 3-(Methylthio)propanoate. Reaction R10333. No gene is listed for this step.
Step 2: 3-(Methylthio)propanoate => 3-(Methylthio)propanoyl-CoA. ATP + 3-(Methylthio)propanoate + CoA <=> AMP + Diphosphate + 3-(Methylthio)propanoyl-CoA (R10820, EC 6.2.1.44). Catalysed by 3-(methylthio)propionyl---CoA ligase: EKL02_06425, EKL02_13195.
Step 3: 3-(Methylthio)propanoyl-CoA => 3-(Methylthio)acryloyl-CoA. 3-(Methylthio)propanoyl-CoA + Acceptor <=> 3-(Methylthio)acryloyl-CoA + Reduced acceptor (R11130, EC 1.3.99.41). Catalysed by 3-(methylsulfanyl)propanoyl-CoA dehydrogenase: EKL02_04000, EKL02_06025.
Step 4: 3-(Methylthio)acryloyl-CoA => Methanethiol + Acetaldehyde. Reaction R10936. No gene is listed for this step.

[Further reactions]
- L-Serine => O-Acetyl-L-serine. L-Serine + Acetyl-CoA <=> O-Acetyl-L-serine + CoA (R00586, EC 2.3.1.30). Catalysed by serine O-acetyltransferase: EKL02_06955, cysE (EKL02_11995).
- Thiosulfate => Sulfite. Thiosulfate + Cyanide ion <=> Sulfite + Thiocyanate (R01931, EC 2.8.1.1). Catalysed by thiosulfate/3-mercaptopyruvate sulfurtransferase: EKL02_06915, EKL02_17035.
- L-Homoserine => O-Succinyl-L-homoserine. Succinyl-CoA + L-Homoserine <=> CoA + O-Succinyl-L-homoserine (R01777, EC 2.3.1.46). Catalysed by homoserine O-acetyltransferase/O-succinyltransferase: EKL02_02755, EKL02_05960.
- Alkanesulfonate => Sulfite. Alkanesulfonate + Reduced FMN + Oxygen <=> Aldehyde + FMN + Sulfite + H2O (R07210, EC 1.14.14.5). Catalysed by FMN reductase: ssuE (EKL02_07265); alkanesulfonate monooxygenase: EKL02_07130, EKL02_07135, EKL02_07160, EKL02_07165.
- Methanesulfonic acid => Sulfite. Methanesulfonic acid + Reduced FMN + Oxygen <=> FMN + Sulfite + H2O + Formaldehyde (R10206, EC 1.14.14.34, 1.14.14.5). Catalysed by FMN reductase: ssuE; alkanesulfonate monooxygenase: EKL02_07130, EKL02_07135, EKL02_07160, EKL02_07165.

[Other genes on the map]
- EKL02_07260: sulfate ABC transporter substrate-binding protein [K23163]
- cysT (EKL02_07290): sulfate ABC transporter permease subunit CysT [K02046]
- cysW (EKL02_07295): sulfate ABC transporter permease subunit CysW [K02047]
- EKL02_07300: sulfate ABC transporter ATP-binding protein [K02045; EC 7.3.2.3]
- EKL02_06870: nitrate ABC transporter substrate-binding protein [K15553]
- EKL02_07020: nitrate ABC transporter substrate-binding protein [K15553]
- EKL02_07050: nitrate ABC transporter substrate-binding protein [K15553]
- EKL02_07105: nitrate ABC transporter substrate-binding protein [K15553]
- EKL02_06865: ABC transporter permease [K15554]
- EKL02_07040: ABC transporter permease [K15554]
- EKL02_07045: ABC transporter permease [K15554]
- EKL02_07080: ABC transporter permease [K15554]
- EKL02_07085: ABC transporter permease [K15554]
- EKL02_06860: ABC transporter ATP-binding protein [K15555; EC 7.6.2.14]
- EKL02_06910: ABC transporter ATP-binding protein [K15555; EC 7.6.2.14]
- EKL02_07030: ABC transporter ATP-binding protein [K15555; EC 7.6.2.14]
- EKL02_07090: ABC transporter ATP-binding protein [K15555; EC 7.6.2.14]
